AGORA2 Enterococcus faecium TC 6: Starch and sucrose metabolism
Organism: Enterococcus faecium TC 6
14 reactions and 24 genes.

1. 1,4-beta-D-Glucan glucohydrolase (BGLA), EC 3.2.1.21
   cellobiose + H2O -> 2 D-glucose  (cytosol)
   Genes: WP_002298835.1 or EFZG_RS17545 or EFZG_RS14660 or EFZG_RS12210 or EFZG_RS15715 or EFZG_RS08620

2. Dextrin 6-alpha-D-glucanohydrolase (DXTNAGH)
   5 H2O + starch, structure 1 (1,6-{7[1,4-Glc], 4[1,4-Glc]}) <-> 1,4-alpha-D-glucan + 5 D-glucose  (cytosol)
   Genes: E6A31_RS11965 [WP_002286026.1]

3. D Glucose 1 phosphate D glucose 1 phosphate 6 phosphotransferase (G1PPT)
   2 D-Glucose 1-phosphate + H+ <-> Alpha-D-Glucose 1,6-bisphosphate + D-glucose  (cytosol)
   Genes: WP_002298306.1

4. beta-glucosidase (methyl-alpha-D-glucoside) (MADGBG), EC 3.2.1.21
   H2O + alpha-Methyl-D-glucoside <-> D-glucose + methanol  (cytosol)
   Genes: EFZG_RS14660 or EFZG_RS12210 or EFZG_RS15715 or EFZG_RS08620 or WP_002298835.1 or EFZG_RS17545

5. beta-glucosidase (MBDGBG), EC 3.2.1.21
   H2O + beta-Methylglucoside <-> D-glucose + methanol  (cytosol)
   Genes: EFZG_RS12210 or EFZG_RS14660 or EFZG_RS08620 or EFZG_RS15715 or WP_002298835.1 or EFZG_RS17545

6. Maltose phosphorylase (MLTP4), EC 2.4.1.8
   Maltose + phosphate <-> beta D-Glucose 1-phosphate + D-glucose  (cytosol)
   Genes: (EFZG_RS08505 or EFZG_RS18580) and (E6A31_RS01735 [WP_002286373.1] or EFZG_RS18580 or EFZG_RS08505)

7. alpha,alpha-Trehalose:orthophosphate beta-D-glucosyltransferase (TREGLUDR2), EC 2.4.1.64
   phosphate + Trehalose <-> beta D-Glucose 1-phosphate + D-glucose  (cytosol)
   Genes: (EFZG_RS18580 or EFZG_RS08505) and (EFZG_RS08505 or EFZG_RS18580 or E6A31_RS01735 [WP_002286373.1])

8. Sucrose:sucrose 1F-beta-D-fructosyltransferase (S1FBFRCTSLT)
   2 Sucrose <-> 1F-beta-D-Fructosylsucrose + D-glucose  (cytosol)
   Genes: EFZG_RS16040 or WP_002297685.1

9. beta-fructofuranosidase (FFSD), EC 3.2.1.26
   H2O + Sucrose 6-phosphate -> D-Fructose + D-Glucose 6-phosphate  (cytosol)
   Genes: EFZG_RS20685

10. 3 phospho D glyceroyl phosphate alpha D glucose 1 phosphate 6 phosphotransferase (G16BPSi)
   3-Phospho-D-glyceroyl phosphate + D-Glucose 1-phosphate -> 3-Phospho-D-glycerate + Alpha-D-Glucose 1,6-bisphosphate  (cytosol)
   Genes: EFZG_RS17920 or pfkA [WP_002304759.1]

11. Alpha-Glucosidase (MALT), EC 3.2.1.20
   H2O + Maltose -> 2 D-glucose  (cytosol)
   Genes: WP_002297738.1 or EFZG_RS10540

12. maltose-6-phosphate hydrolase (MALT6PH), EC 3.2.1.122
   H2O + Maltose 6-phosphate -> D-Glucose 6-phosphate + D-glucose  (cytosol)
   Genes: WP_002341504.1 or EFZG_RS11960 or EFZG_RS11965

13. maltose O-acetyltransferase (MALTATr), EC 2.3.1.79
   Acetyl-CoA + Maltose <-> Acetyl-maltose + CoA  (cytosol)
   Genes: E6A31_RS00820 [WP_002294234.1] or EFZG_RS09940

14. trehalose-6-phosphate hydrolase (TRE6PH), EC 3.2.1.93
   H2O + alpha,alpha-Trehalose 6-phosphate -> D-Glucose 6-phosphate + D-glucose  (cytosol)
   Genes: EFZG_RS08315